AGORA2 Enterococcus faecalis str C 19315 led 1b pp SCV: Alanine and aspartate metabolism
Organism: Enterococcus faecalis str C 19315 led 1b pp SCV
6 reactions and 7 genes.

- L-alanine + glyoxylate -> Glycine + Pyruvate in the cytosol. Alanine glyoxylate aminotransferase (irreversible) (EC 2.6.1.44), encoded by Q9E_RS16130 and Q9E_RS16130. MetaNetX MNXR574.
- L-alanine <-> D-alanine in the cytosol. Alanine Racemase (EC 5.1.1.1), encoded by 1151192.3.1921.peg. Rhea 20252; KEGG R00401; MetaNetX MNXR95693.
- 2 D-alanine + ATP -> ADP + D-Alanyl-D-alanine + H+ + phosphate in the cytosol. D-alanine--D-alanine ligase (EC 6.3.2.4), no gene assigned. MetaNetX MNXR614.
- N(omega)-(L-Arginino)succinate <-> L-arginine + Fumarate in the cytosol. Argininosuccinate Lyase (EC 4.3.2.1), encoded by 1151192.3.1181_25.peg. Rhea 24023; KEGG R01086; MetaNetX MNXR95948.
- L-asparagine + H2O -> L-aspartate + Ammonium in the cytosol. L-Asparagine Amidohydrolase / Cyanoamino Acid Metabolism / Nitrogen Metabolism Ec:3.5.1.1 Ec:3.5.1.38, encoded by 1151192.3.157_15.peg. MetaNetX MNXR81754.
- 2-Oxoglutarate + L-aspartate <-> L-glutamate + Oxaloacetate in the cytosol. Aspartate Transaminase (EC 2.6.1.1), encoded by 1151192.3.1191.peg or 1151192.3.1962.peg or 1151192.3.2912.peg. Rhea 21827; KEGG R00355; MetaNetX MNXR96079.